One subsystem of R_gnavus (DriesClose/Validation-PaRMMoSaHN), a genome-scale metabolic model of an organism or community that the file does not name: 15 reactions and 9 genes.

- H2O [cytosol] + ATP [cytosol] + LACT [extracellular space] → Phosphate [cytosol] + H+ [cytosol] + ADP [cytosol] + LACT [cytosol]. ATP phosphohydrolase (disaccharide-importing) (EC 3.6.3.18), encoded by BPNJPA_03120 or BPNJPA_09160 or BPNJPA_15245.
- H2O + LACT → D-Glucose + Galactose in the cytosol. Lactose galactohydrolase (EC 3.2.1.108), encoded by BPNJPA_01150 and BPNJPA_08375.
- H2O + LACT → Galactose + ALPHA-D-GLUCOSE in the cytosol. Lactose galactohydrolase (EC 3.2.1.108), encoded by BPNJPA_01150 and BPNJPA_08375.
- H2O + LACT → beta D-Galactose + ALPHA-D-GLUCOSE in the cytosol. Lactose galactohydrolase (EC 3.2.1.108), encoded by BPNJPA_08375.
- H2O + LACT → beta-D-Glucose + beta D-Galactose in the cytosol. Lactase (EC 3.2.1.108), encoded by BPNJPA_08375.
- H2O [cytosol] + ATP [cytosol] + Amylotriose [extracellular space] → Phosphate [cytosol] + H+ [cytosol] + ADP [cytosol] + Amylotriose [cytosol]. ATP phosphohydrolase (disaccharide-importing) (EC 3.6.3.18, 7.5.2.2), encoded by BPNJPA_03120 or BPNJPA_09160 or BPNJPA_15245.
- H2O [cytosol] + ATP [cytosol] + Maltoheptaose [extracellular space] → Phosphate [cytosol] + H+ [cytosol] + ADP [cytosol] + Maltoheptaose [cytosol]. ATP phosphohydrolase (disaccharide-importing) (EC 3.6.3.18), encoded by BPNJPA_03120 or BPNJPA_09160 or BPNJPA_15245.
- H2O [cytosol] + ATP [cytosol] + TRHL [extracellular space] → Phosphate [cytosol] + H+ [cytosol] + ADP [cytosol] + TRHL [cytosol]. ATP phosphohydrolase (disaccharide-importing) (EC 3.6.3.18), encoded by BPNJPA_02680 or BPNJPA_03120 or BPNJPA_06530 or BPNJPA_09160 or BPNJPA_10575 or BPNJPA_15245.
- H2O [cytosol] + ATP [cytosol] + Stachyose [extracellular space] → Phosphate [cytosol] + H+ [cytosol] + ADP [cytosol] + Stachyose [cytosol]. ATP phosphohydrolase (disaccharide-importing) (EC 3.6.3.18), encoded by BPNJPA_03120 or BPNJPA_09160 or BPNJPA_15245.
- H2O [cytosol] + ATP [cytosol] + beta-Lactose [extracellular space] → Phosphate [cytosol] + H+ [cytosol] + ADP [cytosol] + beta-Lactose [cytosol]. ATP phosphohydrolase (lbeta-lactose importing) (EC 3.6.3.18, 7.5.2.2), encoded by BPNJPA_03120 or BPNJPA_09160 or BPNJPA_15245.
- H2O + beta-Lactose → beta-D-Glucose + beta D-Galactose in the cytosol. Lactose galactohydrolase (EC 3.2.1.108), encoded by BPNJPA_08375.
- H2O + beta-Lactose → D-Glucose + Galactose in the cytosol. Lactose galactohydrolase (EC 3.2.1.108), encoded by BPNJPA_08375.
- H2O [cytosol] + ATP [cytosol] + Lacto-N-biose [extracellular space] → Phosphate [cytosol] + H+ [cytosol] + ADP [cytosol] + Lacto-N-biose [cytosol]. Lacto-N-biose ABC transporter (EC 3.6.3.18, 7.5.2.2), encoded by BPNJPA_03120 or BPNJPA_09160 or BPNJPA_15245.
- Phosphate + Lacto-N-biose → D-Galactose 1-phosphate + N-Acetyl-D-glucosamine in the cytosol. beta-D-Galactopyranosyl-(13)-N-acetyl-D-hexosamine:phosphate galactosyltransferase (EC 2.4.1.211), encoded by BPNJPA_04060.
- Phosphate + Lacto-N-biose → D-Galactose 1-phosphate + N-Acetyl-beta-D-glucosamine in the cytosol. beta-D-galactopyranosyl-(1->3)-N-acetyl-D-hexosamine:phosphate galactosyltransferase (EC 2.4.1.211), encoded by BPNJPA_04060.

Subsystem: LNT-DEGRADATION